Fatty acid activation in Bacteroides uniformis ATCC 8492
Subsystem of EMBL GEMs Bacteroides uniformis ATCC 8492, a genome-scale metabolic model of Bacteroides uniformis ATCC 8492. It holds 3 reactions and 2 genes.
The model file names no subsystems; reactions are grouped by the subsystem or pathway that their identifiers have in BiGG, VMH, KEGG or MetaCyc, so a group may be only a fragment of its pathway.

1. Fatty acid  CoA ligase  hexadecanoate, EC 6.2.1.3
   ATP + CoA + Hexadecanoate (n-C16:0) => AMP + Palmitoyl-CoA (n-C16:0CoA) + Diphosphate  (cytosol)
   Genes: QWU49_RS03000 or WP_085931087.1

2. Fatty acid  CoA ligase  hexadecenoate
   ATP + CoA + Hexadecenoate (n-C16:1) => AMP + Hexadecenoyl-CoA (n-C16:1CoA) + Diphosphate  (cytosol)
   Genes: WP_085931087.1

3. Fatty acid  CoA ligase  octadecenoate
   ATP + CoA + Octadecenoate (n-C18:1) => AMP + Octadecenoyl-CoA (n-C18:1CoA) + Diphosphate  (cytosol)
   Genes: WP_085931087.1

Genes: QWU49_RS03000, WP_085931087.1